Path2Models BMID000000140650: Biosynthesis of siderophore group nonribosomal peptides
Organism: Chloroflexus aurantiacus (strain ATCC 29364 / DSM 637 / Y-400-fl)
1 reaction and 2 genes.
The model assigns no subsystems; reactions are grouped by the KEGG pathway of their KEGG reaction, so a group may be only a fragment of its pathway. Arrows are two-way because the pipeline did not curate directions.

- chorismate(2-) <=> isochorismate(2-) in the intracellular. chorismate hydroxymutase (EC 5.4.4.2, 5.4.99.6), encoded by Chy400_3941 or MetaCyc_GHIY_3994_MONOMER. KEGG R01717.